Vitamin B6 metabolism in Lachnospiraceae bacterium MD335
Subsystem of 1235793.0 (lanl/friendlyNets), a genome-scale metabolic model of Lachnospiraceae bacterium MD335. It holds 5 reactions and 4 genes.
The model file names no subsystems; reactions are grouped by the subsystem or pathway that their identifiers have in BiGG, VMH, KEGG or MetaCyc, so a group may be only a fragment of its pathway.

1. ATP:pyridoxal 5'-phosphotransferase (rxn00124_c0), EC 2.7.1.35
   Pyridoxal + ATP -> Pyridoxal phosphate + ADP + H+  (cytosol)
   Genes: EOS43133.1

2. O-Phospho-4-hydroxy-L-threonine phospho-lyase (adding water) (rxn03446_c0), EC 4.2.3.1
   4-(Phosphonooxy)-threonine + H2O -> 4-Hydroxy-L-threonine + Phosphate  (cytosol)
   Genes: EOS45701.1

3. ATP:pyridoxine 5'-phosphotransferase (rxn01396_c0), EC 2.7.1.-, 2.7.1.35
   Pyridoxol + ATP -> Pyridoxine phosphate + ADP + H+  (cytosol)
   Genes: EOS43133.1

4. ATP:pyridoxal 5'-phosphotransferase (rxn01807_c0), EC 2.7.1.35
   PM + ATP -> Pyridoxamine phosphate + ADP + H+  (cytosol)
   Genes: EOS43133.1

5. O-Phospho-4-hydroxy-L-threonine:2-oxoglutarate aminotransferase (rxn03445_c0), EC 2.6.1.52
   2-Oxoglutarate + 4-(Phosphonooxy)-threonine <-> 2-Oxo-3-hydroxy-4-phosphobutanoate + L-Glutamate  (cytosol)
   Genes: EOS39670.1 or EOS43028.1